Glycine, serine and threonine metabolism in an organism or community that the file does not name
Subsystem of SRR9274944.asm1 (Gibbons-Lab/2021_microbiome_course_data), a genome-scale metabolic model of an organism or community that the file does not name. It holds 7 reactions and 6 genes.
The model file names no subsystems; reactions are grouped by the subsystem or pathway that their identifiers have in BiGG, VMH, KEGG or MetaCyc, so a group may be only a fragment of its pathway.

- Choline + Nicotinamide adenine dinucleotide phosphate -> Betaine aldehyde + H+ + Nicotinamide adenine dinucleotide phosphate - reduced in the cytosol. CHOLD3, encoded by k141_10_72 or k141_25_277.
- Betaine aldehyde + H2O + Nicotinamide adenine dinucleotide -> Glycine betaine + 2 H+ + Nicotinamide adenine dinucleotide - reduced in the cytosol. Betaine-aldehyde dehydrogenase (EC 1.2.1.8), no gene assigned.
- Glycine + H+ + Lipoylprotein S2X -> S Aminomethyldihydrolipoylprotein CH6NS2X + CO2 in the cytosol. Glycine-cleavage complex (EC 1.4.4.2), encoded by k141_6_29.
- 2-Oxobutanoate + Coenzyme A + Nicotinamide adenine dinucleotide -> CO2 + Nicotinamide adenine dinucleotide - reduced + Propanoyl-CoA in the cytosol. 2-Oxobutanoate dehydrogenase, cytosolic, encoded by k141_28_41.
- L-Serine -> 2-aminoprop-2-enoate + H2O + H+ in the cytosol. SERDA, encoded by k141_25_5.
- 2-aminoprop-2-enoate + H2O + H+ -> Ammonium + Pyruvate in the cytosol. APDH, no gene assigned.
- L-Serine -> H+ + Ammonia + Pyruvate in the cytosol. L-serine ammonia-lyase (EC 4.3.1.15, 4.3.1.17, 4.3.1.19), encoded by k141_27_53.

Genes: k141_10_72, k141_25_277, k141_6_29, k141_28_41, k141_25_5, k141_27_53